AGORA2 Helicobacter pylori UM054: Citric acid cycle
Organism: Helicobacter pylori UM054
15 reactions and 16 genes.
Reactions are grouped by the subsystem they have in other AGORA2 strains.

- Citrate ⇌ cis-Aconitate + H2O in the cytoplasm. aconitase (half-reaction A, Citrate hydro-lyase) (EC 4.2.1.3), encoded by H265_RS0106695. MetaNetX MNXR443.
- cis-Aconitate + H2O ⇌ Isocitrate in the cytoplasm. aconitase (half-reaction B, Isocitrate hydro-lyase) (EC 4.2.1.3), encoded by H265_RS0106695. MetaNetX MNXR30609.
- Isocitrate + NADP+ → 2-Oxoglutarate + CO2 + NADPH in the cytoplasm. Isocitrate Dehydrogenase (NADP) (EC 1.1.1.42), encoded by 1287062.3.96_7.peg.
- CO2 + Reduced ferredoxin + Succinyl-CoA ⇌ 2-Oxoglutarate + CoA + Oxidized ferredoxin + H+ in the cytoplasm. 2-oxoglutarate synthase (rev) (EC 1.2.7.3), encoded by 1287062.3.1133_17.peg or 1287062.3.1134_15.peg or 1287062.3.1135_14.peg. MetaNetX MNXR84838.
- Citrate + CoA + H+ ⇌ Acetyl-CoA + H2O + Oxaloacetate in the cytoplasm. Oxaloacetate synthase, reversible (EC 2.3.3.1, 2.3.3.3, 4.1.3.7), encoded by 1287062.3.97.peg. MetaNetX MNXR1298.
- FAD + L-malate ⇌ FADH2 + Oxaloacetate in the cytoplasm. (S)-Malate:FAD oxidoreductase (EC 1.1.5.4), encoded by H265_RS0105690 or WP_024114871.1. MetaNetX MNXR82305.
- ITP(3-) + Oxaloacetate → CO2 + IDP(3-) + Phosphoenolpyruvate in the cytoplasm. ITP oxaloacetate carboxy lyase adding ITP phosphoenolpyruvate forming, irreversible, encoded by H265_RS0106120.
- FADH2 + Ubiquinone-8 ⇌ FAD + Ubiquinol-8 in the cytoplasm. succinate dehyrdogenase (EC 1.3.99.1), encoded by H265_RS0107075 and H265_RS0107070. MetaNetX MNXR84240.
- Fumarate + Menaquinol 8 → Menaquinone 8 + Succinate in the cytoplasm. fumarate reductase (EC 1.3.99.1), encoded by 1287062.3.1358_25.peg or 1287062.3.1359_22.peg. MetaNetX MNXR26704.
- L-malate + Menaquinone 8 → Menaquinol 8 + Oxaloacetate in the cytoplasm. Malate dehydrogenase (menaquinone 8 as acceptor) (EC 1.1.5.4), encoded by 1287062.3.1098_40.peg. MetaNetX MNXR26688.
- FAD + Succinate ⇌ FADH2 + Fumarate in the cytoplasm. succinate dehydrogenase (EC 1.3.5.2), encoded by (unknown gene and H265_RS0107075 and H265_RS0107070) or WP_024115048.1. MetaNetX MNXR82874.
- 2-Demethylmenaquinol 8 + Fumarate → 2-Demethylmenaquinone 8 + Succinate in the cytoplasm. fumarate reductase (EC 1.3.99.1), encoded by 1287062.3.1358_25.peg or 1287062.3.1359_22.peg. MetaNetX MNXR69006.
- Fumarate + Ubiquinol-8 → Ubiquinone-8 + Succinate in the cytoplasm. fumarate reductase (EC 1.3.99.1), no gene assigned.
- Fumarate + H2O ⇌ L-malate in the cytoplasm. Fumarase (EC 4.2.1.2), encoded by 1287062.3.389_36.peg. Rhea 12463; KEGG R01082; MetaNetX MNXR99705.
- L-malate + Ubiquinone-8 → Oxaloacetate + Ubiquinol-8 in the cytoplasm. Malate dehydrogenase (ubiquinone 8 as acceptor) (EC 1.1.5.4), encoded by 1287062.3.1098_40.peg. MetaNetX MNXR69427.

Genes: H265_RS0106695, 1287062.3.1358_25.peg, 1287062.3.1359_22.peg, 1287062.3.389_36.peg, 1287062.3.96_7.peg, H265_RS0105690, WP_024114871.1, 1287062.3.1098_40.peg, H265_RS0106120, 1287062.3.97.peg, 1287062.3.1133_17.peg, 1287062.3.1134_15.peg, 1287062.3.1135_14.peg, H265_RS0107075, H265_RS0107070, WP_024115048.1